Fatty acid synthesis in an organism or community that the file does not name (part 2 of 2)
Subsystem of universal_model_io (krotlkpt/D_glgC_FBA), a genome-scale metabolic model of an organism or community that the file does not name. It holds 277 reactions.
The model file names no subsystems; reactions are grouped by the subsystem or pathway that their identifiers have in BiGG, VMH, KEGG or MetaCyc, so a group may be only a fragment of its pathway.

- 3-Oxo-9-Cis-Eicosenoyl Coenzyme A + H+ + NADPH -> 3(S)-Hydroxy-9-Cis-Eicosenoyl Coenzyme A + NADP+ in the cytosol. Very-Long-Chain 3-Oxoacyl Coenzyme A Reductase, no gene assigned.
- 3(S)-Hydroxy-9-Cis-Eicosenoyl Coenzyme A -> Trans,Cis-2,9-Eicosadienoyl Coenzyme A + H2O in the cytosol. Very-Long-Chain (3R)-3-Hydroxyacyl Coenzyme A Dehydratase, no gene assigned.
- Trans,Cis-2,9-Eicosadienoyl Coenzyme A + H+ + NADPH -> 9Z-Eicosenoyl Coenzyme A + NADP+ in the cytosol. Very-Long-Chain Enoyl Coenzyme A Reductase, no gene assigned.
- H+ + NADPH + O2 + Tetradecanoyl-CoA (n-C14:0CoA) -> 9E-Tetradecenoyl Coenzyme A + 2 H2O + NADP+ in the cytosol. Stearoyl Coenzyme A 9-Desaturase, no gene assigned.
- H+ + Heptadecanoyl coa + NADPH + O2 -> 9Z-Heptadecenoyl Coenzyme A + 2 H2O + NADP+ in the cytosol. Stearoyl Coenzyme A 9-Desaturase, no gene assigned.
- H+ + Linoleic coenzyme A + NADPH + O2 -> 2 H2O + Gamma-linolenoyl-CoA + NADP+ in the cytosol. Linoleoyl Coenzyme A, Ferrocytochrome B5:Oxygen Oxidoreductase (6, 7 Cis-Dehydrogenating), no gene assigned.
- 3 H+ + Gamma-linolenoyl-CoA + Malonyl CoA C24H33N7O19P3S + 2 NADPH -> CO2 + CoA + Dihomo-gamma-linolenyl coenzyme A + H2O + 2 NADP+ in the cytosol. Fatty-acyl-CoA elongation (n-C18:3CoA), no gene assigned.
- Dihomo-gamma-linolenyl coenzyme A + H+ + NADPH + O2 -> C20:4-CoA + 2 H2O + NADP+ in the cytosol. HMR 2380, no gene assigned.
- C20:4-CoA + 3 H+ + Malonyl CoA C24H33N7O19P3S + 2 NADPH -> Adrenyl coenzyme A + CO2 + CoA + H2O + 2 NADP+ in the cytosol. Fatty-acyl-CoA elongation (n-C20:4CoA), no gene assigned.
- Adrenyl coenzyme A + H+ + NADPH + O2 -> Docosa-4,7,10,13,16-pentaenoyl coenzyme A + 2 H2O + NADP+ in the cytosol. HMR 2393, no gene assigned.
- Adrenyl coenzyme A + H+ + Malonyl CoA C24H33N7O19P3S -> 3-oxo-tetracosa-9,12,15,18-all-cis-tetraenoyl-CoA + CO2 + CoA in the cytosol. Very-Long-Chain 3-Oxoacyl Coenzyme A Synthase, no gene assigned.
- H+ + NADPH + O2 + Tetracosatetraenoyl coenzyme A -> 2 H2O + NADP+ + Tetracosapentaenoyl coenzyme A, n-6 in the cytosol. HMR 2403, no gene assigned.
- H+ + Alpha-Linolenoyl-CoA + Malonyl CoA C24H33N7O19P3S -> 3-Oxoeicosa-Cis,Cis,Cis-11,14,17-Trienoyl Coenzyme A + CO2 + CoA in the cytosol. Very-Long-Chain 3-Oxoacyl Coenzyme A Synthase, no gene assigned.
- 3-Oxoeicosa-Cis,Cis,Cis-11,14,17-Trienoyl Coenzyme A + H+ + NADPH -> (3S)-Hydroxy-Eicosa-Cis,Cis,Cis-11,14,17-Trienoyl Coenzyme A + NADP+ in the cytosol. Very-Long-Chain 3-Oxoacyl Coenzyme A Reductase, no gene assigned.
- (3S)-Hydroxy-Eicosa-Cis,Cis,Cis-11,14,17-Trienoyl Coenzyme A -> Trans,Cis,Cis,Cis-2,11,14,17-Eicosatetraenoyl Coenzyme A + H2O in the cytosol. Very-Long-Chain (3R)-3-Hydroxyacyl Coenzyme A Dehydratase, no gene assigned.
- Trans,Cis,Cis,Cis-2,11,14,17-Eicosatetraenoyl Coenzyme A + H+ + NADPH -> 11Z,14Z,17Z-Eicosatrienoyl Coenzyme A + NADP+ in the cytosol. Very-Long-Chain Enoyl Coenzyme A Reductase, no gene assigned.
- 15(R)-HEPE + H2O -> 15(R)-hydroperoxy-EPE + 2 H+ in the cytosol. HMR 2560, no gene assigned.
- 15(R)-hydroperoxy-EPE + 2 H+ -> 15-Hydroperoxyeicosatetraenoic acid in the cytosol. HMR 2558, no gene assigned.
- H+ + NADPH + 2 O2 + Timnodonic acid C20:5, n-3 -> PGH3 + H2O + NADP+ in the cytosol. Prostaglandin-Endoperoxide Synthase, no gene assigned.
- ATP C10H12N5O13P3 + CoA + Dodecanoate (n-C12:0) -> AMP C10H12N5O7P + Dodecanoyl-CoA (n-C12:0CoA) + Diphosphate in the endoplasmic reticulum. Long-Chain-Fatty-Acid Coenzyme A Ligase, no gene assigned.
- Tridecanoic Acid + ATP C10H12N5O13P3 + CoA -> Tridecanoyl Coenzyme A + AMP C10H12N5O7P + Diphosphate in the endoplasmic reticulum. Long-Chain-Fatty-Acid Coenzyme A Ligase, no gene assigned.
- ATP C10H12N5O13P3 + CoA + Tetradecanoate (n-C14:0) -> AMP C10H12N5O7P + Diphosphate + Tetradecanoyl-CoA (n-C14:0CoA) in the endoplasmic reticulum. Long-Chain-Fatty-Acid Coenzyme A Ligase, no gene assigned.
- 5Z-Tetradecenoic Acid + ATP C10H12N5O13P3 + CoA -> 5Z-Tetradecenoyl Coenzyme A + AMP C10H12N5O7P + Diphosphate in the endoplasmic reticulum. Long-Chain-Fatty-Acid Coenzyme A Ligase, no gene assigned.
- 7Z-Tetradecenoic Acid + ATP C10H12N5O13P3 + CoA -> Cis-Myrist-7-Enoyl Coenzyme A + AMP C10H12N5O7P + Diphosphate in the endoplasmic reticulum. Long-Chain-Fatty-Acid Coenzyme A Ligase, no gene assigned.
- 7Z-Hexadecenoic Acid + ATP C10H12N5O13P3 + CoA -> 7Z-Hexadecenoyl Coenzyme A + AMP C10H12N5O7P + Diphosphate in the endoplasmic reticulum. Long-Chain-Fatty-Acid Coenzyme A Ligase, no gene assigned.
- ATP C10H12N5O13P3 + CoA + Heptadecanoate C170 C17H33O2 -> AMP C10H12N5O7P + Heptadecanoyl coa + Diphosphate in the endoplasmic reticulum. Long-Chain-Fatty-Acid Coenzyme A Ligase, no gene assigned.
- ATP C10H12N5O13P3 + CoA + Elaidic acid -> 9E-Octadecenoic Acid + AMP C10H12N5O7P + Diphosphate in the endoplasmic reticulum. Long-Chain-Fatty-Acid Coenzyme A Ligase, no gene assigned.
- ATP C10H12N5O13P3 + CoA + Vaccenic acid -> AMP C10H12N5O7P + Diphosphate + Vaccenyl coenzyme A in the endoplasmic reticulum. Long-Chain-Fatty-Acid Coenzyme A Ligase, no gene assigned.
- Arachidic acid + ATP C10H12N5O13P3 + CoA -> AMP C10H12N5O7P + Arachidyl coenzyme A + Diphosphate in the endoplasmic reticulum. Long-Chain-Fatty-Acid Coenzyme A Ligase, no gene assigned.
- 11-cis-eicosenoate + ATP C10H12N5O13P3 + CoA -> 11-cis-eicosenoyl-CoA + AMP C10H12N5O7P + Diphosphate in the endoplasmic reticulum. Long-Chain-Fatty-Acid Coenzyme A Ligase, no gene assigned.
- 11-cis-eicosenoyl-CoA + H+ + Malonyl CoA C24H33N7O19P3S -> 3-oxo-13cis-docosenoyl-CoA + CO2 + CoA in the endoplasmic reticulum. RE3225, no gene assigned.
- 3-oxo-13cis-docosenoyl-CoA + H+ + NADPH -> 3(S)-hydroxy-13cis-docosenoyl-CoA + NADP+ in the endoplasmic reticulum. RE3230, no gene assigned.
- 3(S)-hydroxy-13cis-docosenoyl-CoA -> Trans,cis-2,13-docosadienoyl-CoA + H2O in the endoplasmic reticulum. RE3231, no gene assigned.
- Trans,cis-2,13-docosadienoyl-CoA + H+ + NADPH -> Cis-13-docosenoyl-CoA + NADP+ in the endoplasmic reticulum. RE3232, no gene assigned.
- Cis-13-docosenoyl-CoA + H+ + Malonyl CoA C24H33N7O19P3S -> 3-oxo-cis-15-tetracosaenoyl-CoA + CO2 + CoA in the endoplasmic reticulum. RE3226, no gene assigned.
- 3-oxo-cis-15-tetracosaenoyl-CoA + H+ + NADPH -> 3(S)-hydroxy-cis-15-tetracosaenoyl-CoA + NADP+ in the endoplasmic reticulum. RE3234, no gene assigned.
- 3(S)-hydroxy-cis-15-tetracosaenoyl-CoA -> Trans,cis-2,15-tetracosadienoyl-CoA + H2O in the endoplasmic reticulum. RE3235, no gene assigned.
- Trans,cis-2,15-tetracosadienoyl-CoA + H+ + NADPH -> NADP+ + Nervonyl coenzyme A in the endoplasmic reticulum. RE3236, no gene assigned.
- 13Z-Eicosenoic Acid + ATP C10H12N5O13P3 + CoA -> 13Z-Eicosenoyl Coenzyme A + AMP C10H12N5O7P + Diphosphate in the endoplasmic reticulum. Long-Chain-Fatty-Acid Coenzyme A Ligase, no gene assigned.
- 5Z,8Z,11Z-Eicosatrienoic Acid + ATP C10H12N5O13P3 + CoA -> 5Z,8Z,11Z-Eicosatrienoyl Coenzyme A + AMP C10H12N5O7P + H+ + Diphosphate in the endoplasmic reticulum. Long-Chain-Fatty-Acid Coenzyme A Ligase, no gene assigned.
- Heneicosanoic Acid + ATP C10H12N5O13P3 + CoA -> Heneicosanoyl Coenzyme A + AMP C10H12N5O7P + Diphosphate in the endoplasmic reticulum. Long-Chain-Fatty-Acid Coenzyme A Ligase, no gene assigned.
- ATP C10H12N5O13P3 + CoA + Behenate, Docosanoate -> AMP C10H12N5O7P + Docosanoyl Coenzyme A + Diphosphate in the endoplasmic reticulum. Long-Chain-Fatty-Acid Coenzyme A Ligase, no gene assigned.
- Tricosanoic Acid + ATP C10H12N5O13P3 + CoA -> Tricosanoyl Coenzyme A + AMP C10H12N5O7P + Diphosphate in the endoplasmic reticulum. Long-Chain-Fatty-Acid Coenzyme A Ligase, no gene assigned.
- ATP C10H12N5O13P3 + CoA + Stearidonic acid C18:4, n-3 -> AMP C10H12N5O7P + Diphosphate + Stearidonyl coenzyme A in the endoplasmic reticulum. Long-Chain-Fatty-Acid Coenzyme A Ligase, no gene assigned.
- ATP C10H12N5O13P3 + CoA + Eicosatetranoic acid -> AMP C10H12N5O7P + Eicosatetranoyl coenzyme A + Diphosphate in the endoplasmic reticulum. Long-Chain-Fatty-Acid Coenzyme A Ligase, no gene assigned.
- ATP C10H12N5O13P3 + CoA + Cervonic acid, C22:6 n-3 -> AMP C10H12N5O7P + Cervonyl coenzyme A + Diphosphate in the endoplasmic reticulum. Long-Chain-Fatty-Acid Coenzyme A Ligase, no gene assigned.
- ATP C10H12N5O13P3 + CoA + Dihomo-gamma-linolenic acid (n-6) -> AMP C10H12N5O7P + Dihomo-gamma-linolenyl coenzyme A + Diphosphate in the endoplasmic reticulum. Long-Chain-Fatty-Acid Coenzyme A Ligase, no gene assigned.
- Adrenic acid + ATP C10H12N5O13P3 + CoA -> Adrenyl coenzyme A + AMP C10H12N5O7P + Diphosphate in the endoplasmic reticulum. Long-Chain-Fatty-Acid Coenzyme A Ligase, no gene assigned.
- ATP C10H12N5O13P3 + CoA + Docosa-4,7,10,13,16-pentaenoic acid (n-6) -> AMP C10H12N5O7P + Docosa-4,7,10,13,16-pentaenoyl coenzyme A + Diphosphate in the endoplasmic reticulum. Long-Chain-Fatty-Acid Coenzyme A Ligase, no gene assigned.
- 13Z,16Z-Docosadienoic Acid + ATP C10H12N5O13P3 + CoA -> 13Z,16Z-Docosadienoyl Coenzyme A + AMP C10H12N5O7P + Diphosphate in the endoplasmic reticulum. Long-Chain-Fatty-Acid Coenzyme A Ligase, no gene assigned.
- ATP C10H12N5O13P3 + CoA + Octadecanoate (n-C18:0) -> AMP C10H12N5O7P + Diphosphate + Stearoyl-CoA (n-C18:0CoA) in the endoplasmic reticulum. Long-Chain-Fatty-Acid Coenzyme A Ligase, no gene assigned.
- 2-Methylbutanoyl-CoA + 16 H+ + 6 Malonyl CoA C24H33N7O19P3S + 11 NADPH -> 6 CO2 + 7 CoA + Fatty acid (Anteiso-C17:1) + 5 H2O + 11 NADP+ in the cytosol. B-ketoacyl synthetase (Anteiso-C17:1) (EC 2.3.1.41), no gene assigned.
- 2-Methylbutanoyl-CoA + 17 H+ + 6 Malonyl CoA C24H33N7O19P3S + 12 NADPH -> 6 CO2 + 7 CoA + Fatty acid (Anteiso-C17:0) + 5 H2O + 12 NADP+ in the cytosol. B-ketoacyl synthetase (Anteiso-C17:0) (EC 2.3.1.41), no gene assigned.
- 16 H+ + Isovaleryl-CoA + 6 Malonyl CoA C24H33N7O19P3S + 11 NADPH -> 6 CO2 + 7 CoA + Fatty acid (Iso-C17:1) + 5 H2O + 11 NADP+ in the cytosol. B-ketoacyl synthetase (Iso-C17:1) (EC 2.3.1.41), no gene assigned.
- Arachidyl coenzyme A + H2O -> Arachidic acid + CoA + H+ in the mitochondrion. RE0577, no gene assigned.
- Arachidyl coenzyme A + H2O -> Arachidic acid + CoA + H+ in the peroxisome. RE0577, no gene assigned.
- Docosanoyl Coenzyme A + H2O -> CoA + Behenate, Docosanoate + H+ in the peroxisome. RE0578, no gene assigned.
- H2O + Lignocericyl coenzyme A -> CoA + H+ + Lignoceric acid in the peroxisome. RE0579, no gene assigned.
- H+ + Malonyl CoA C24H33N7O19P3S + Palmitoyl-CoA (n-C16:0CoA) -> 3-Oxooctadecanoyl-CoA + CO2 + CoA in the compartment l. RE0580 (EC 2.3.1.199), no gene assigned.
- 3-hydroxyoctadecanoyl-CoA(4-) -> H2O + Trans-Octadec-2-enoyl-CoA in the nucleus. RE0582 (EC 4.2.1.134), no gene assigned.
- H+ + NADPH + Trans-Octadec-2-enoyl-CoA -> NADP+ + Stearoyl-CoA (n-C18:0CoA) in the nucleus. RE0583 (EC 1.3.1, 1.3.1.38, 1.3.1.93), no gene assigned.
- H+ + Hexadecenoyl-CoA (n-C16:1CoA) + Malonyl CoA C24H33N7O19P3S -> 3-oxo-cis-9-octadecenoyl-CoA + CO2 + CoA in the endoplasmic reticulum. RE3241, no gene assigned.
- 3-oxo-cis-9-octadecenoyl-CoA + H+ + NADPH -> 3(S)-hydroxy-cis-9-octadecenoyl-CoA + NADP+ in the endoplasmic reticulum. RE3242, no gene assigned.
- 3(S)-hydroxy-cis-9-octadecenoyl-CoA -> Trans,cis-2,9-octadecadienoyl-CoA + H2O in the endoplasmic reticulum. RE3243, no gene assigned.
- Trans,cis-2,9-octadecadienoyl-CoA + H+ + NADPH -> NADP+ + Octadecenoyl-CoA (n-C18:1CoA) in the endoplasmic reticulum. RE3244, no gene assigned.
- H+ + Malonyl CoA C24H33N7O19P3S + Octadecenoyl-CoA (n-C18:1CoA) -> 3-oxo-11-cis-eicosenoyl-CoA + CO2 + CoA in the endoplasmic reticulum. RE3224, no gene assigned.
- 3-oxo-11-cis-eicosenoyl-CoA + H+ + NADPH -> 3(S)-hydroxy-11-cis-eicosenoyl-CoA + NADP+ in the endoplasmic reticulum. RE3227, no gene assigned.
- 3(S)-hydroxy-11-cis-eicosenoyl-CoA -> Trans,cis-2,11-eicosadienoyl-CoA + H2O in the endoplasmic reticulum. RE3228, no gene assigned.
- Trans,cis-2,11-eicosadienoyl-CoA + H+ + NADPH -> 11-cis-eicosenoyl-CoA + NADP+ in the endoplasmic reticulum. RE3229, no gene assigned.
- H+ + NADH + O2 + Tetradecanoyl-CoA (n-C14:0CoA) -> 2 H2O + NAD+ + Tetradecenoyl Coenzyme A (N-C14:1) in the cytosol. Desaturation of Myristic Acid to 9-Tetradecenoic Acid, no gene assigned.
- Valeric Acid + ATP C10H12N5O13P3 + CoA -> Pentanoyl Coenzyme A + AMP C10H12N5O7P + Diphosphate in the cytosol. Butyrate Coenzyme A Ligase, no gene assigned.
- ATP C10H12N5O13P3 + Caproic Acid + CoA -> AMP C10H12N5O7P + Hexanoyl-CoA (n-C6:0CoA) + Diphosphate in the cytosol. Butyrate Coenzyme A Ligase, no gene assigned.
- Heptylic Acid + ATP C10H12N5O13P3 + CoA -> Heptanoyl Coenzyme A + AMP C10H12N5O7P + Diphosphate in the cytosol. Butyrate Coenzyme A Ligase, no gene assigned.
- Nonanoate + ATP C10H12N5O13P3 + CoA -> Nonanoyl Coenzyme A + AMP C10H12N5O7P + Diphosphate in the cytosol. Butyrate Coenzyme A Ligase, no gene assigned.
- Tridecanoic Acid + ATP C10H12N5O13P3 + CoA -> Tridecanoyl Coenzyme A + AMP C10H12N5O7P + Diphosphate in the cytosol. Long-Chain-Fatty-Acid Coenzyme A Ligase, no gene assigned.
- 7Z-Tetradecenoic Acid + ATP C10H12N5O13P3 + CoA -> Cis-Myrist-7-Enoyl Coenzyme A + AMP C10H12N5O7P + Diphosphate in the cytosol. Long-Chain-Fatty-Acid Coenzyme A Ligase, no gene assigned.
- 10Z-Heptadecenoic Acid + ATP C10H12N5O13P3 + CoA -> 10Z-Heptadecenoyl Coenzyme A + AMP C10H12N5O7P + Diphosphate in the cytosol. Long-Chain-Fatty-Acid Coenzyme A Ligase, no gene assigned.
- 9Z-Heptadecenoic Acid + ATP C10H12N5O13P3 + CoA -> 9Z-Heptadecenoyl Coenzyme A + AMP C10H12N5O7P + Diphosphate in the cytosol. Long-Chain-Fatty-Acid Coenzyme A Ligase, no gene assigned.
- 13Z-Eicosenoic Acid + ATP C10H12N5O13P3 + CoA -> 13Z-Eicosenoyl Coenzyme A + AMP C10H12N5O7P + Diphosphate in the cytosol. Long-Chain-Fatty-Acid Coenzyme A Ligase, no gene assigned.
- 8Z,11Z-Eicosadienoic Acid + ATP C10H12N5O13P3 + CoA -> 8Z,11Z-Eicosadienoyl Coenzyme A + AMP C10H12N5O7P + Diphosphate in the cytosol. Long-Chain-Fatty-Acid Coenzyme A Ligase, no gene assigned.
- 17Z-Hexacosenoic Acid + ATP C10H12N5O13P3 + CoA -> 17Z-Hexacosenoyl Coenzyme A + AMP C10H12N5O7P + Diphosphate in the cytosol. Long-Chain-Fatty-Acid Coenzyme A Ligase, no gene assigned.
- 13Z,16Z,19Z-Docosatrienoic Acid + ATP C10H12N5O13P3 + CoA -> 13Z,16Z,19Z-Docosatrienoyl Coenzyme A + AMP C10H12N5O7P + Diphosphate in the cytosol. Long-Chain-Fatty-Acid Coenzyme A Ligase, no gene assigned.
- 13Z,16Z-Docosadienoic Acid + ATP C10H12N5O13P3 + CoA -> 13Z,16Z-Docosadienoyl Coenzyme A + AMP C10H12N5O7P + Diphosphate in the cytosol. Long-Chain-Fatty-Acid Coenzyme A Ligase, no gene assigned.
- 10Z,13Z,16Z-Docosatriynoic Acid + ATP C10H12N5O13P3 + CoA -> Cis,cis,cis-10,13,16-docosatrienoyl-CoA + AMP C10H12N5O7P + Diphosphate in the cytosol. Long-Chain-Fatty-Acid Coenzyme A Ligase, no gene assigned.
- H+ + Heptadecanoyl coa + Malonyl CoA C24H33N7O19P3S -> 3-Oxononadecanoyl Coenzyme A + CO2 + CoA in the cytosol. Very-Long-Chain 3-Oxoacyl Coenzyme A Synthase, no gene assigned.
- 3-Oxononadecanoyl Coenzyme A + H+ + NADPH -> 3-Hydroxynonadecanoyl Coenzyme A + NADP+ in the cytosol. Very-Long-Chain 3-Oxoacyl Coenzyme A Reductase, no gene assigned.
- 3-Hydroxynonadecanoyl Coenzyme A -> (2E)-Nonadecenoyl Coenzyme A + H2O in the cytosol. Very-Long-Chain (3R)-3-Hydroxyacyl Coenzyme A Dehydratase, no gene assigned.
- (2E)-Nonadecenoyl Coenzyme A + H+ + NADPH -> Nonadecanoyl Coenzyme A + NADP+ in the cytosol. Very-Long-Chain Enoyl Coenzyme A Reductase, no gene assigned.
- H+ + NADPH + O2 + Tetradecanoyl-CoA (n-C14:0CoA) -> Cis-Myrist-7-Enoyl Coenzyme A + 2 H2O + NADP+ in the cytosol. Stearoyl Coenzyme A 9-Desaturase, no gene assigned.
- H+ + NADPH + O2 + Tetradecanoyl-CoA (n-C14:0CoA) -> 5Z-Tetradecenoyl Coenzyme A + 2 H2O + NADP+ in the cytosol. Stearoyl Coenzyme A 9-Desaturase, no gene assigned.
- H+ + NADPH + O2 + Palmitoyl-CoA (n-C16:0CoA) -> 7Z-Hexadecenoyl Coenzyme A + 2 H2O + NADP+ in the cytosol. Stearoyl Coenzyme A 9-Desaturase, no gene assigned.
- H+ + Heptadecanoyl coa + NADPH + O2 -> 10Z-Heptadecenoyl Coenzyme A + 2 H2O + NADP+ in the cytosol. Stearoyl Coenzyme A 9-Desaturase, no gene assigned.
- 3-oxo-dihomo-gama-linolenoyl-CoA + H+ + NADPH -> 3(S)-Hydroxy-Dihomo-Gama-Linolenoyl Coenzyme A + NADP+ in the cytosol. HMR 2374, no gene assigned.
- 3(S)-Hydroxy-Dihomo-Gama-Linolenoyl Coenzyme A -> Trans-2-cis,cis,cis-8,11,14-eicosatetraenoyl-CoA + H2O in the cytosol. HMR 2376, no gene assigned.
- 2E,7Z,10Z,13Z,16Z-docosapentaenoyl-CoA + H+ + NADPH -> Adrenyl coenzyme A + NADP+ in the cytosol. HMR 2391, no gene assigned.
- H+ + Alpha-Linolenoyl-CoA + NADPH + O2 -> 2 H2O + NADP+ + Stearidonyl coenzyme A in the cytosol. HMR 2472, no gene assigned.
- 3 H+ + Malonyl CoA C24H33N7O19P3S + 2 NADPH + Stearidonyl coenzyme A -> CO2 + CoA + Eicosatetranoyl coenzyme A + H2O + 2 NADP+ in the cytosol. Fatty-acyl-CoA elongation (n-C20:4CoA), no gene assigned.
- Eicosatetranoyl coenzyme A + H+ + NADPH + O2 -> 2 H2O + NADP+ + Timnodonyl coenzyme A in the cytosol. HMR 2484, no gene assigned.
- 3 H+ + Malonyl CoA C24H33N7O19P3S + 2 NADPH + Timnodonyl coenzyme A -> Clupanodonyl CoA + CO2 + CoA + H2O + 2 NADP+ in the cytosol. Fatty-acyl-CoA elongation (n-C20:5CoA), no gene assigned.
- Clupanodonyl CoA + H+ + NADPH + O2 -> Cervonyl coenzyme A + 2 H2O + NADP+ in the cytosol. HMR 2495, no gene assigned.
- 15(R)-HEPE + H2O -> 15(R)-hydroperoxy-EPE + 2 H+ in the endoplasmic reticulum. HMR 2571, no gene assigned.
- ATP C10H12N5O13P3 + CoA + Tetradecenoate (n-C14:1) -> 9E-Tetradecenoyl Coenzyme A + AMP C10H12N5O7P + Diphosphate in the endoplasmic reticulum. Long-Chain-Fatty-Acid Coenzyme A Ligase, no gene assigned.
- ATP C10H12N5O13P3 + CoA + Pentadecanoate C150 C15H29O2 -> AMP C10H12N5O7P + Diphosphate + Pentadecanoyl Coenzyme A in the endoplasmic reticulum. Long-Chain-Fatty-Acid Coenzyme A Ligase, no gene assigned.
- 10Z-Heptadecenoic Acid + ATP C10H12N5O13P3 + CoA -> 10Z-Heptadecenoyl Coenzyme A + AMP C10H12N5O7P + Diphosphate in the endoplasmic reticulum. Long-Chain-Fatty-Acid Coenzyme A Ligase, no gene assigned.
- 9Z-Heptadecenoic Acid + ATP C10H12N5O13P3 + CoA -> 9Z-Heptadecenoyl Coenzyme A + AMP C10H12N5O7P + Diphosphate in the endoplasmic reticulum. Long-Chain-Fatty-Acid Coenzyme A Ligase, no gene assigned.
- 13Z-Octadecenoic Acid + ATP C10H12N5O13P3 + CoA -> 13Z-Octadecenoyl Coenzyme A + AMP C10H12N5O7P + Diphosphate in the endoplasmic reticulum. Long-Chain-Fatty-Acid Coenzyme A Ligase, no gene assigned.
- ATP C10H12N5O13P3 + CoA + Linoelaidic acid (all trans C18:2) -> AMP C10H12N5O7P + Linoelaidyl coenzyme A + Diphosphate in the endoplasmic reticulum. Long-Chain-Fatty-Acid Coenzyme A Ligase, no gene assigned.
- Nonadecanoic Acid + ATP C10H12N5O13P3 + CoA -> Nonadecanoyl Coenzyme A + AMP C10H12N5O7P + Diphosphate in the endoplasmic reticulum. Long-Chain-Fatty-Acid Coenzyme A Ligase, no gene assigned.
- 9Z-Eicosenoic Acid + ATP C10H12N5O13P3 + CoA -> 9Z-Eicosenoyl Coenzyme A + AMP C10H12N5O7P + Diphosphate in the endoplasmic reticulum. Long-Chain-Fatty-Acid Coenzyme A Ligase, no gene assigned.
- 8Z,11Z-Eicosadienoic Acid + ATP C10H12N5O13P3 + CoA -> 8Z,11Z-Eicosadienoyl Coenzyme A + AMP C10H12N5O7P + Diphosphate in the endoplasmic reticulum. Long-Chain-Fatty-Acid Coenzyme A Ligase, no gene assigned.
- ATP C10H12N5O13P3 + CoA + 13Z)-13-docosenoic acid -> Cis-13-docosenoyl-CoA + AMP C10H12N5O7P + Diphosphate in the endoplasmic reticulum. Long-Chain-Fatty-Acid Coenzyme A Ligase, no gene assigned.
- 11Z-Docosenoic Acid + ATP C10H12N5O13P3 + CoA -> 11Z-Docosenoyl Coenzyme A + AMP C10H12N5O7P + Diphosphate in the endoplasmic reticulum. Long-Chain-Fatty-Acid Coenzyme A Ligase, no gene assigned.
- ATP C10H12N5O13P3 + CoA + Lignoceric acid -> AMP C10H12N5O7P + Diphosphate + Tetracosanoyl CoA n C240CoA C45H78N7O17P3S in the endoplasmic reticulum. Long-Chain-Fatty-Acid Coenzyme A Ligase, no gene assigned.
- ATP C10H12N5O13P3 + CoA + Nervonic acid -> AMP C10H12N5O7P + Nervonyl coenzyme A + Diphosphate in the endoplasmic reticulum. Long-Chain-Fatty-Acid Coenzyme A Ligase, no gene assigned.
- ATP C10H12N5O13P3 + CoA + Hexacosanoate n C260 C26H51O2 -> AMP C10H12N5O7P + Hexacosanoyl CoA n C260CoA C47H82N7O17P3S + Diphosphate in the endoplasmic reticulum. Long-Chain-Fatty-Acid Coenzyme A Ligase, no gene assigned.
- 17Z-Hexacosenoic Acid + ATP C10H12N5O13P3 + CoA -> 17Z-Hexacosenoyl Coenzyme A + AMP C10H12N5O7P + Diphosphate in the endoplasmic reticulum. Long-Chain-Fatty-Acid Coenzyme A Ligase, no gene assigned.
- ATP C10H12N5O13P3 + Clupanodonic acid + CoA -> AMP C10H12N5O7P + Clupanodonyl CoA + Diphosphate in the endoplasmic reticulum. Long-Chain-Fatty-Acid Coenzyme A Ligase, no gene assigned.
- ATP C10H12N5O13P3 + CoA + Tetracosapentaenoic acid, n-3 -> AMP C10H12N5O7P + Diphosphate + Tetracosapentaenoyl coenzyme A, n-3 in the endoplasmic reticulum. Long-Chain-Fatty-Acid Coenzyme A Ligase, no gene assigned.
- 11Z,14Z,17Z-Eicosatrienoic Acid + ATP C10H12N5O13P3 + CoA -> 11Z,14Z,17Z-Eicosatrienoyl Coenzyme A + AMP C10H12N5O7P + Diphosphate in the endoplasmic reticulum. Long-Chain-Fatty-Acid Coenzyme A Ligase, no gene assigned.
- 13Z,16Z,19Z-Docosatrienoic Acid + ATP C10H12N5O13P3 + CoA -> 13Z,16Z,19Z-Docosatrienoyl Coenzyme A + AMP C10H12N5O7P + Diphosphate in the endoplasmic reticulum. Long-Chain-Fatty-Acid Coenzyme A Ligase, no gene assigned.
- ATP C10H12N5O13P3 + CoA + Tetracosatetraenoic acid n-6 -> AMP C10H12N5O7P + Diphosphate + Tetracosatetraenoyl coenzyme A in the endoplasmic reticulum. Long-Chain-Fatty-Acid Coenzyme A Ligase, no gene assigned.
- 11Z,14Z-Eicosadienoic Acid + ATP C10H12N5O13P3 + CoA -> Cis,cis-11,14-eicosadienoyl-CoA + AMP C10H12N5O7P + Diphosphate in the endoplasmic reticulum. Long-Chain-Fatty-Acid Coenzyme A Ligase, no gene assigned.
- 2-Trans-Cis,Cis,Cis,Cis-4,8,11,14-Eicosapentaenoyl Coenzyme A + H+ + NADPH -> Trans-3-Cis-8,11,14-Eicosatetraenoyl Coenzyme A + NADP+ in the mitochondrion. 2, 4-Dienoyl Coenzyme A Reductase (NADPH), no gene assigned.
- Trans-3-Cis-8,11,14-Eicosatetraenoyl Coenzyme A -> Trans-2-cis,cis,cis-8,11,14-eicosatetraenoyl-CoA in the mitochondrion. Dodecenoyl Coenzyme A Isomerase, no gene assigned.
- Trans-2-cis,cis,cis-8,11,14-eicosatetraenoyl-CoA + H2O -> 3(S)-Hydroxy-Dihomo-Gama-Linolenoyl Coenzyme A in the mitochondrion. Enoyl Coenzyme A Hydratase, no gene assigned.
- 3(S)-Hydroxy-Dihomo-Gama-Linolenoyl Coenzyme A + NAD+ -> 3-oxo-dihomo-gama-linolenoyl-CoA + H+ + NADH in the mitochondrion. 3-Hydroxyacyl Coenzyme A Dehydrogenase, no gene assigned.
- 3-oxo-dihomo-gama-linolenoyl-CoA + CoA -> Acetyl-CoA + Gamma-linolenoyl-CoA in the mitochondrion. Acetyl Coenzyme A C-Acyltransferase, no gene assigned.
- Acetyl-CoA + ATP C10H12N5O13P3 + Bicarbonate -> ADP C10H12N5O10P2 + H+ + Malonyl CoA C24H33N7O19P3S + Phosphate in the mitochondrion. Acetyl Coa carboxylase  mitochondrial (EC 6.4.1.2), no gene assigned.
- 4Z,7Z,10Z-Hexadecatrienoyl Coenzyme A + Acetyl-CoA -> 3-Oxo-6Z,9Z,12Z-Octadecatrienoyl Coenzyme A + CoA in the mitochondrion. Acetyl Coenzyme A C-Acyltransferase, no gene assigned.
- FAD + Gamma-linolenoyl-CoA -> 2E,6Z,9Z,12Z-Octadecatetraenoyl Coenzyme A + FADH2 in the mitochondrion. Medium-Chain Acyl Coenzyme A Dehydrogenase, no gene assigned.
- 2E,6Z,9Z,12Z-Octadecatetraenoyl Coenzyme A + H2O -> 3(S)-Hydroxy-6Z,9Z,12Z-Octadecatrienoyl Coenzyme A in the mitochondrion. Enoyl Coenzyme A Hydratase, no gene assigned.
- 3(S)-Hydroxy-6Z,9Z,12Z-Octadecatrienoyl Coenzyme A + NAD+ -> 3-Oxo-6Z,9Z,12Z-Octadecatrienoyl Coenzyme A + H+ + NADH in the mitochondrion. 3-Hydroxyacyl Coenzyme A Dehydrogenase, no gene assigned.
- Dihomo-gamma-linolenyl coenzyme A + FAD -> Trans-2-cis,cis,cis-8,11,14-eicosatetraenoyl-CoA + FADH2 in the mitochondrion. Medium-Chain Acyl Coenzyme A Dehydrogenase, no gene assigned.
- 4Z,7Z,10Z-Hexadecatrienoyl Coenzyme A + O2 -> 2E,4Z,7Z,10Z-Hexadecatetraenoyl Coenzyme A + Hydrogen peroxide in the mitochondrion. Medium-Chain Acyl Coenzyme A Dehydrogenase, no gene assigned.
- 2E,4Z,7Z,10Z-Hexadecatetraenoyl Coenzyme A + H+ + NADPH -> 3Z,7Z,10Z-Hexadecatrienoyl Coenzyme A + NADP+ in the mitochondrion. 2, 4-Dienoyl Coenzyme A Reductase (NADPH), no gene assigned.
- H+ + NADPH + O2 + Stearyl CoA n C180CoA C39H66N7O17P3S -> 2 H2O + NADP+ + Oleoyl CoA n C1819CoA C39H64N7O17P3S in the cytosol. Stearoyl-CoA desaturase (n-C18:0CoA -> n-C18:1CoA), no gene assigned.